Glycolysis/gluconeogenesis in Enterococcus faecalis 7430315 3
Subsystem of AGORA2 Enterococcus faecalis 7430315 3, a genome-scale metabolic model of Enterococcus faecalis 7430315 3, version 2.01. It holds 30 reactions and 37 genes.

- H2O + Salicin 6-phosphate → 2-(Hydroxymethyl)phenol + D-Glucose 6-phosphate in the cytosol. 6-phospho-beta-glucosidase (EC 3.2.1.86), encoded by QA7_RS07510 or QA7_RS10780 or QA7_RS08095 or QA7_RS09975 or QA7_RS08920 or QA7_RS04200 or QA7_RS13555 or QA7_RS10685 or QA7_RS10785.
- D-Glucose 6-phosphate ⇌ beta-D-glucose 6-phosphate in the cytosol. alpha-D-Glucose 6-phosphate ketol-isomerase (EC 5.3.1.9), encoded by QA7_RS08065.
- beta-D-glucose 6-phosphate ⇌ D-Fructose 6-phosphate in the cytosol. beta-D-Glucose 6-phosphate ketol-isomerase (EC 5.3.1.9), encoded by QA7_RS08065.
- ATP + D-Fructose 6-phosphate → ADP + D-Fructose 1,6-bisphosphate + H+ in the cytosol. Phosphofructokinase (EC 2.7.1.11), encoded by 1151206.3.2158_22.peg.
- D-Fructose 1,6-bisphosphate ⇌ Dihydroxyacetone phosphate + Glyceraldehyde 3-phosphate in the cytosol. Fructose-Bisphosphate Aldolase (EC 4.1.2.13), encoded by 1151206.3.1240_5.peg.
- Dihydroxyacetone phosphate ⇌ Glyceraldehyde 3-phosphate in the cytosol. Triose-Phosphate Isomerase (EC 5.3.1.1), encoded by 1151206.3.580_45.peg.
- Glyceraldehyde 3-phosphate + NAD+ + phosphate ⇌ 3-Phospho-D-glyceroyl phosphate + H+ + NADH in the cytosol. Glyceraldehyde-3-Phosphate Dehydrogenase (EC 1.2.1.12, 1.2.1.59), no gene assigned.
- 3-Phospho-D-glycerate + ATP ⇌ 3-Phospho-D-glyceroyl phosphate + ADP in the cytosol. Phosphoglycerate Kinase (EC 2.7.2.3), encoded by 1151206.3.579_30.peg.
- D-Fructose 1,6-bisphosphate + H2O → D-Fructose 6-phosphate + phosphate in the cytosol. Fructose-Bisphosphatase (EC 3.1.3.11), encoded by 1151206.3.983_9.peg.
- D-Glucose 6-phosphate ⇌ D-Fructose 6-phosphate in the cytosol. Glucose-6-Phosphate Isomerase (EC 5.3.1.9), encoded by 1151206.3.999_27.peg.
- beta D-Glucose 1-phosphate ⇌ beta-D-glucose 6-phosphate in the cytosol. phosphoglucomutase (EC 5.4.2.2), encoded by QA7_RS12810 or QA7_RS14585.
- D-Glucose 1-phosphate ⇌ D-Glucose 6-phosphate in the cytosol. Phosphoglucomutase (EC 5.4.2.2, 5.4.2.5, 5.4.2.8), no gene assigned.
- H2O + Salicin 6-phosphate → 2-(Hydroxymethyl)phenol + beta-D-glucose 6-phosphate in the cytosol. Salicin 6 phosphate glucohydrolase (EC 3.2.1.86), encoded by QA7_RS07510 or QA7_RS10780 or QA7_RS08095 or QA7_RS09975 or QA7_RS08920 or QA7_RS04200 or QA7_RS13555 or QA7_RS10685 or QA7_RS10785.
- Arbutin 6-phosphate + H2O → D-Glucose 6-phosphate + Hydroquinone in the cytosol. Arbutin 6-phosphate glucohydrolase (EC 3.2.1.86), encoded by QA7_RS10780 or QA7_RS08095 or QA7_RS07510 or QA7_RS09975 or QA7_RS10685 or QA7_RS10785 or QA7_RS13555 or QA7_RS08920 or QA7_RS04200.
- Arbutin 6-phosphate + H2O → beta-D-glucose 6-phosphate + Hydroquinone in the cytosol. Arbutin 6-phosphate glucohydrolase (EC 3.2.1.86), encoded by QA7_RS08920 or QA7_RS04200 or QA7_RS10785 or QA7_RS10685 or QA7_RS13555 or QA7_RS10780 or QA7_RS08095 or QA7_RS07510 or QA7_RS09975.
- Acetate + ATP + CoA → Acetyl-CoA + AMP + Diphosphate in the cytosol. Acetyl Coenzyme A Synthetase (EC 6.2.1.1), no gene assigned.
- S-Acetyldihydrolipoamide + CoA ⇌ Acetyl-CoA + dihydrolipoamide in the cytosol. pyruvate dehydrogenase (dihydrolipoamide) reversible (EC 2.3.1.12), encoded by QA7_RS08370.
- dihydrolipoamide + NAD+ → H+ + lipoamide + NADH in the cytosol. pyruvate dehydrogenase (dihydrolipoamide dehydrogenase) (EC 1.8.1.4), encoded by QA7_RS07225 or QA7_RS08365.
- Ethanol + NAD+ ⇌ Acetaldehyde + H+ + NADH in the cytosol. alcohol dehydrogenase (ethanol) (EC 1.1.1.1, 1.1.1.71), encoded by QA7_RS07345 or QA7_RS06430 or QA7_RS14860.
- 6-Phospho-beta-D-glucosyl-(1,4)-D-glucose + H2O → D-Glucose 6-phosphate + D-glucose in the cytosol. 6-phospho-beta-glucosidase (EC 3.2.1.86), encoded by QA7_RS10780 or QA7_RS08095 or QA7_RS07510 or QA7_RS09975 or QA7_RS08920 or QA7_RS04200 or QA7_RS10785 or QA7_RS10685 or QA7_RS13555.
- beta D-glucose ⇌ D-glucose in the cytosol. aldose 1-epimerase (glucose), reversible (EC 5.1.3.3), encoded by QA7_RS09720 or QA7_RS14590.
- ATP + D-glucose → ADP + D-Glucose 6-phosphate + H+ in the cytosol. Hexokinase (D-Glucose:ATP) (EC 2.7.1.1, 2.7.1.2), encoded by QA7_RS03300.
- D-Glycerate 2-phosphate ⇌ H2O + Phosphoenolpyruvate in the cytosol. Enolase (EC 4.2.1.11), encoded by 1151206.3.581_3.peg.
- ADP + H+ + Phosphoenolpyruvate → ATP + Pyruvate in the cytosol. Pyruvate Kinase (EC 2.7.1.40), encoded by 1151206.3.2157_36.peg.
- L-lactate + NAD+ ⇌ H+ + NADH + Pyruvate in the cytosol. L-Lactate Dehydrogenase (EC 1.1.1.27), encoded by QA7_RS16130 or QA7_RS10980.
- ATP + phosphate + Pyruvate → AMP + H+ + Phosphoenolpyruvate + Diphosphate in the cytosol. Pyruvate,phosphate dikinase. (EC 2.7.9.1), encoded by QA7_RS14240.
- ATP + D-Fructose 1-phosphate → ADP + D-Fructose 1,6-bisphosphate + H+ in the cytosol. fructose-1-phosphate kinase (EC 2.7.1.56), encoded by (QA7_RS15700 or QA7_RS15825) and (QA7_RS15825 or QA7_RS06520).
- ATP + beta D-glucose → ADP + beta-D-glucose 6-phosphate + H+ in the cytosol. ATPD-glucose 6-phosphotransferase (EC 2.7.1.1), encoded by QA7_RS03300.
- ATP + D-Tagatose 6-phosphate → ADP + H+ + D-Tagatose 1,6-biphosphate in the cytosol. Phosphofructokinase (EC 2.7.1.11), encoded by ((QA7_RS15700 or QA7_RS15825) and (QA7_RS06520 or QA7_RS15825)) or QA7_RS14140.
- D-Glycerate 2-phosphate ⇌ 3-Phospho-D-glycerate in the cytosol. Phosphoglycerate Mutase (EC 5.4.2.1, 5.4.2.11, 5.4.2.12), encoded by 1151206.3.1596_33.peg.